# Carbon fixation pathways in prokaryotes - Pseudomonas sp. W03
KEGG pathway pswo00720
Organism: Pseudomonas sp. W03 (Prokaryotes > Bacteria > other Gammaproteobacteria > Pseudomonas)
Genes are placed on KEGG's reference pathway by orthology. The organism may not use every step.
Class: Metabolism > Energy metabolism

## Phosphate acetyltransferase-acetate kinase pathway, acetyl-CoA => acetate (module M00579, complete in this genome)
1. Acetyl-CoA <=> Acetyl phosphate. Acetyl-CoA + Orthophosphate <=> CoA + Acetyl phosphate (R00230, EC 2.3.1.8). Catalysed by phosphate acetyltransferase: pta (SD196_22135).
2. Acetyl phosphate <=> Acetate. ATP + Acetate <=> ADP + Acetyl phosphate (R00315, EC 2.7.2.1). Catalysed by acetate kinase: SD196_22130.

## Reductive citrate cycle (Arnon-Buchanan cycle) (module M00173, partly present)
1. Acetyl-CoA => Pyruvate. Reaction R01196 or R10866. No gene is listed for this step.
2. Pyruvate => Phosphoenolpyruvate. ATP + Pyruvate + H2O <=> AMP + Phosphoenolpyruvate + Orthophosphate (R00199, EC 2.7.9.2). Catalysed by pyruvate, water dikinase: ppsA (SD196_10745).
3. Phosphoenolpyruvate => Oxaloacetate. Orthophosphate + Oxaloacetate <=> H2O + Phosphoenolpyruvate + CO2 (R00345, EC 4.1.1.31). Catalysed by phosphoenolpyruvate carboxylase: ppc (SD196_20735).
  Alternative to steps 2-3: Pyruvate => Oxaloacetate. ATP + Pyruvate + HCO3- <=> ADP + Orthophosphate + Oxaloacetate (R00344, EC 6.4.1.1). Catalysed by pyruvate carboxylase subunit A: SD196_26965; pyruvate carboxylase subunit B: oadA (SD196_26960).
4. Oxaloacetate => (S)-Malate. (S)-Malate + NAD+ <=> Oxaloacetate + NADH + H+ (R00342, EC 1.1.1.37). Catalysed by malate dehydrogenase: SD196_05965.
5. (S)-Malate <=> Fumarate. (S)-Malate <=> Fumarate + H2O (R01082, EC 4.2.1.2). Catalysed by fumarate hydratase, class I: SD196_22455; fumarate hydratase, class II: SD196_19840.
6. Fumarate <=> Succinate. Quinone + Succinate <=> Hydroquinone + Fumarate (R02164, EC 1.3.5.1). Catalysed by succinate dehydrogenase flavoprotein subunit: sdhA (SD196_16625); succinate dehydrogenase iron-sulfur subunit: SD196_16620; succinate dehydrogenase cytochrome b subunit: sdhC (SD196_16635); succinate dehydrogenase membrane anchor subunit: sdhD (SD196_16630).
7. Succinate => Succinyl-CoA. ATP + Succinate + CoA <=> ADP + Orthophosphate + Succinyl-CoA (R00405, EC 6.2.1.5). Catalysed by succinyl-CoA synthetase alpha subunit: sucD (SD196_16595); succinyl-CoA synthetase beta subunit: sucC (SD196_16600).
8. Succinyl-CoA => 2-Oxoglutarate. Reaction R01197. No gene is listed for this step.
9. 2-Oxoglutarate => Isocitrate. Isocitrate + NADP+ <=> 2-Oxoglutarate + CO2 + NADPH + H+ (R00267, EC 1.1.1.42). Catalysed by isocitrate dehydrogenase: icd (SD196_16330), SD196_16335.
10. Isocitrate => cis-Aconitate. Isocitrate <=> cis-Aconitate + H2O (R01900, EC 4.2.1.3). Catalysed by aconitate hydratase 2 / 2-methylisocitrate dehydratase: acnB (SD196_10840); aconitate hydratase A / 2-methylisocitrate dehydratase: acnA (SD196_17620).
11. cis-Aconitate => Citrate. Citrate <=> cis-Aconitate + H2O (R01325, EC 4.2.1.3). Catalysed by aconitate hydratase 2 / 2-methylisocitrate dehydratase: acnB; aconitate hydratase A / 2-methylisocitrate dehydratase: acnA.
12. Citrate => (3S)-Citryl-CoA. Reaction R01322. No gene is listed for this step.
13. (3S)-Citryl-CoA => Oxaloacetate + Acetyl-CoA. Reaction R00354. No gene is listed for this step.

## Further reactions
  Acetyl-CoA => Malonyl-CoA. ATP + Acetyl-CoA + HCO3- <=> ADP + Orthophosphate + Malonyl-CoA (R00742, EC 6.4.1.2). Catalysed by acetyl-CoA carboxylase, biotin carboxylase subunit: SD196_02395, accC (SD196_23995); acetyl-CoA carboxylase carboxyl transferase subunit alpha: accA (SD196_20490); acetyl-CoA carboxylase carboxyl transferase subunit beta: accD (SD196_19235); acetyl-CoA carboxylase biotin carboxyl carrier protein: SD196_02390, accB (SD196_23990).
  Acetoacetyl-CoA => Acetyl-CoA. 2 Acetyl-CoA <=> CoA + Acetoacetyl-CoA (R00238, EC 2.3.1.9). Catalysed by acetyl-CoA C-acetyltransferase: SD196_10565, SD196_13345, SD196_15095, SD196_15840, SD196_22200, SD196_23735.
  10-Formyltetrahydrofolate => 5,10-Methenyltetrahydrofolate. 5,10-Methenyltetrahydrofolate + H2O <=> 10-Formyltetrahydrofolate + H+ (R01655, EC 3.5.4.9). Catalysed by methylenetetrahydrofolate dehydrogenase (NADP+) / methenyltetrahydrofolate cyclohydrolase: folD (SD196_10885); methenyltetrahydrofolate cyclohydrolase: SD196_09270.
  5,10-Methenyltetrahydrofolate => 5,10-Methylenetetrahydrofolate. 5,10-Methylenetetrahydrofolate + NADP+ <=> 5,10-Methenyltetrahydrofolate + NADPH (R01220, EC 1.5.1.5). Catalysed by methylenetetrahydrofolate dehydrogenase (NADP+) / methenyltetrahydrofolate cyclohydrolase: folD.
  5,10-Methylenetetrahydrofolate => 5-Methyltetrahydrofolate. 5-Methyltetrahydrofolate + NAD+ <=> 5,10-Methylenetetrahydrofolate + NADH + H+ (R07168, EC 1.5.1.54). Catalysed by methylenetetrahydrofolate reductase (NADH): metF (SD196_25040).
  Acetate => Acetyl-CoA. ATP + Acetate + CoA <=> AMP + Diphosphate + Acetyl-CoA (R00235, EC 6.2.1.1). Catalysed by acetyl-CoA synthetase: acs (SD196_08535), SD196_15850, acs (SD196_23190).

## Modules complete in this genome
  Phosphate acetyltransferase-acetate kinase pathway, acetyl-CoA => acetate (M00579)
